Pyruvate metabolism in an organism or community that the file does not name
Subsystem of SRR9220223.asm1 (Gibbons-Lab/2021_microbiome_course_data), a genome-scale metabolic model of an organism or community that the file does not name. It holds 20 reactions and 46 genes.
The model file names no subsystems; reactions are grouped by the subsystem or pathway that their identifiers have in BiGG, VMH, KEGG or MetaCyc, so a group may be only a fragment of its pathway.

- Acetate + ATP ⇌ Acetyl-adenylate + Diphosphate in the cytosol. AADb, encoded by k141_54_135.
- Acetyl-adenylate + Coenzyme A ⇌ Acetyl-CoA + AMP in the cytosol. AADa, encoded by k141_54_135.
- Acetaldehyde + Coenzyme A + Nicotinamide adenine dinucleotide ⇌ Acetyl-CoA + H+ + Nicotinamide adenine dinucleotide - reduced in the cytosol. Acetaldehyde dehydrogenase (acetylating) (EC 1.2.1.10), encoded by k141_135_23 or k141_21_47 or k141_263_10 or k141_87_43.
- Acetyl-CoA + Phosphate ⇌ Acetyl phosphate + Coenzyme A in the cytosol. Phosphotransacetylase (EC 2.3.1.8), encoded by k141_134_110 or k141_151_4 or k141_87_46.
- Acetate + ATP ⇌ Acetyl phosphate + ADP in the cytosol. Acetate kinase (EC 2.7.2.1, 2.7.2.15), encoded by k141_134_109 or k141_140_156 or k141_141_9 or k141_254_20.
- Acetate + Succinyl-CoA ⇌ Acetyl-CoA + Succinate in the cytosol. Succinyl-CoA:acetate CoA transferase (EC 2.8.3.18), encoded by k141_150_4.
- Hydroxy ethyl Thiamin diphosphate + Lipoamide ⇌ S-Acetyldihydrolipoamide + Thiamine diphosphate in the cytosol. 2-alpha-Hydroxyethylthiamine diphosphate lipoamide, encoded by k141_281_23.
- Acetate + ATP + Coenzyme A → Acetyl-CoA + AMP + Diphosphate in the cytosol. Acetyl-CoA synthetase (EC 6.2.1.1), encoded by k141_54_135.
- L-Lactaldehyde + Nicotinamide adenine dinucleotide ⇌ H+ + Methylglyoxal + Nicotinamide adenine dinucleotide - reduced in the cytosol. Alcohol dehydrogenase (L-lactaldehyde) (EC 1.1.1.21, 1.1.1.6, 1.1.1.78), encoded by k141_245_28 or k141_263_15.
- Acetol cytosol + H+ + Nicotinamide adenine dinucleotide phosphate - reduced → (S)-Propane-1,2-diol + Nicotinamide adenine dinucleotide phosphate in the cytosol. Aldose reductase (acetol), encoded by k141_135_24 or k141_141_3.
- Flavin adenine dinucleotide oxidized + L-Malate → Flavin adenine dinucleotide reduced + Oxaloacetate in the cytosol. (S)-Malate:(acceptor) oxidoreductase (EC 1.1.5.4), encoded by k141_134_20.
- H+ + Oxaloacetate → CO2 + Pyruvate in the cytosol. Oxaloacetate decarboxylase (EC 1.1.1.38, 1.1.1.40, 4.1.1.3), encoded by k141_140_157 or k141_151_4.
- D-Lactate + Nicotinamide adenine dinucleotide ⇌ H+ + Nicotinamide adenine dinucleotide - reduced + Pyruvate in the cytosol. D-lactate dehydrogenase (EC 1.1.1.28), encoded by k141_140_9 or k141_272_4 or k141_51_46 or k141_55_6.
- Coenzyme A + Pyruvate → Acetyl-CoA + Formate in the cytosol. Pyruvate formate lyase (EC 2.3.1.54), encoded by k141_141_15 or k141_307_60 or k141_57_6 or (k141_141_15 and k141_141_16) or (k141_141_16 and k141_25_56) or (k141_238_55 and k141_238_56) or (k141_254_19 and k141_57_7) or (k141_25_56 and k141_25_57) or (k141_307_60 and k141_57_7) or (k141_57_6 and k141_57_7) or (k141_307_60 and k141_57_6 and k141_57_7).
- Coenzyme A + Flavodoxin (oxidized) - obsolete + H+ + Pyruvate → Acetyl-CoA + CO2 + Flavodoxin (reduced) - obsolete in the cytosol. Pyruvate flavodoxin oxidoreductase (EC 1.2.7.-, 1.2.7.1), encoded by (k141_150_30 and k141_272_7) or (k141_272_7 and k141_314_38).
- Reduced glutathione + D-Lactaldehyde + Nicotinamide adenine dinucleotide ⇌ H+ + (R)-S-Lactoylglutathione + Nicotinamide adenine dinucleotide - reduced in the cytosol. D-Lactaldehyde NAD+ oxidoreductase (glutathione-formylating), encoded by k141_263_15.
- 2 Ferricytochrome c C42H52FeN8O6S2 + L-Lactate → 2 Ferrocytochrome c C42H53FeN8O6S2 + Pyruvate in the cytosol. L LACD, encoded by k141_321_58.
- ATP [cytosol] + H2O [cytosol] + Sodium [cytosol] → ADP [cytosol] + H+ [cytosol] + Sodium [extracellular space] + Phosphate [cytosol]. Sodium transport out via ABC system (EC 3.6.3.15, 3.6.3.7), encoded by k141_185_152.
- Acetaldehyde + H+ + Nicotinamide adenine dinucleotide - reduced ⇌ Ethanol + Nicotinamide adenine dinucleotide in the cytosol. Alcohol dehydrogenase  reverse rxn  acetaldehyde   ethanol (EC 1.1.1.1, 1.1.1.71), encoded by k141_163_22 or k141_164_10 or k141_263_15 or k141_282_11 or k141_307_24 or k141_308_5 or k141_88_22.
- Ethanol + Nicotinamide adenine dinucleotide ⇌ Acetaldehyde + H+ + Nicotinamide adenine dinucleotide - reduced in the cytosol. Alcohol dehydrogenase (ethanol) (EC 1.1.1.1, 1.1.1.71), encoded by k141_141_3 or k141_164_10 or k141_21_47 or k141_263_15 or k141_282_11 or k141_87_41.

Genes: k141_54_135, k141_135_23, k141_21_47, k141_263_10, k141_87_43, k141_134_109, k141_140_156, k141_141_9, k141_254_20, k141_281_23, k141_245_28, k141_263_15, k141_163_22, k141_164_10, k141_282_11, k141_307_24, k141_308_5, k141_88_22, k141_141_3, k141_87_41, k141_135_24, k141_134_20, k141_140_9, k141_272_4, k141_51_46, k141_55_6, k141_321_58, k141_185_152, k141_140_157, k141_151_4, k141_141_15, k141_307_60, k141_57_6, k141_141_16, k141_25_56, k141_238_55, k141_238_56, k141_254_19, k141_57_7, k141_25_57, k141_150_30, k141_272_7, k141_314_38, k141_134_110, k141_87_46, k141_150_4